A KEGG organism pathway
Organism: Curtobacterium flaccumfaciens AGQB46 (Prokaryotes > Bacteria > Actinomycetota > Curtobacterium)
Projected from a reference pathway through KEGG orthologs, so not all of it need apply to this organism.
Only part of this genome's gene assignments is listed here.

Reaction sequence 1 (genes listed for only part of it)
1) D-Glucose 1-phosphate => dTDP-glucose. dTTP + D-Glucose 1-phosphate <=> Diphosphate + dTDP-glucose (R02328, EC 2.7.7.24). Catalysed by glucose-1-phosphate thymidylyltransferase: rfbA (OE229_13940).
2) dTDP-glucose => dTDP-4-oxo-6-deoxy-D-glucose. dTDP-glucose <=> dTDP-4-oxo-6-deoxy-D-glucose + H2O (R06513, EC 4.2.1.46). Catalysed by dTDP-glucose 4,6-dehydratase: rfbB (OE229_13965).
3) dTDP-4-oxo-6-deoxy-D-glucose => dTDP-4-dehydro-beta-L-rhamnose. Reaction R06514.
4) dTDP-4-dehydro-beta-L-rhamnose => dTDP-L-rhamnose. dTDP-L-rhamnose + NADP+ <=> dTDP-4-dehydro-beta-L-rhamnose + NADPH + H+ (R02777, EC 1.1.1.133). Catalysed by dTDP-4-dehydrorhamnose reductase: rfbD (OE229_13970).

Reaction sequence 2 (genes listed for only part of it)
1) Sedoheptulose 7-phosphate => D-glycero-beta-D-manno-Heptose 7-phosphate. Reaction R05645.
2) D-glycero-beta-D-manno-Heptose 7-phosphate => D-glycero-beta-D-manno-Heptose 1,7-bisphosphate. ATP + D-glycero-beta-D-manno-Heptose 7-phosphate <=> ADP + D-glycero-beta-D-manno-Heptose 1,7-bisphosphate (R05646, EC 2.7.1.167). Catalysed by D-beta-D-heptose 7-phosphate kinase / D-beta-D-heptose 1-phosphate adenosyltransferase: rfaE2 (OE229_11470), OE229_11490.
3) D-glycero-beta-D-manno-Heptose 1,7-bisphosphate => D-glycero-beta-D-manno-Heptose 1-phosphate. D-glycero-beta-D-manno-Heptose 1,7-bisphosphate + H2O <=> D-glycero-beta-D-manno-Heptose 1-phosphate + Orthophosphate (R05647, EC 3.1.3.82). Catalysed by D-glycero-D-manno-heptose 1,7-bisphosphate phosphatase: OE229_11515.
4) D-glycero-beta-D-manno-Heptose 1-phosphate => ADP-D-glycero-beta-D-manno-heptose. ATP + D-glycero-beta-D-manno-Heptose 1-phosphate <=> Diphosphate + ADP-D-glycero-beta-D-manno-heptose (R05644, EC 2.7.7.70). Catalysed by D-beta-D-heptose 7-phosphate kinase / D-beta-D-heptose 1-phosphate adenosyltransferase: rfaE2, OE229_11490.
5) ADP-D-glycero-beta-D-manno-heptose => ADP-L-glycero-beta-D-manno-heptose. Reaction R05176.

Further reactions
* D-glycero-alpha-D-manno-Heptose 1,7-bisphosphate => D-glycero-alpha-D-manno-Heptose 1-phosphate. D-glycero-alpha-D-manno-Heptose 1,7-bisphosphate + H2O <=> D-glycero-alpha-D-manno-Heptose 1-phosphate + Orthophosphate (R09771, EC 3.1.3.83). Catalysed by D-glycero-D-manno-heptose 1,7-bisphosphate phosphatase: OE229_11515.
* GDP-mannose => GDP-4-dehydro-6-deoxy-D-mannose. GDP-mannose <=> GDP-4-dehydro-6-deoxy-D-mannose + H2O (R00888, EC 4.2.1.47). Catalysed by GDPmannose 4,6-dehydratase: gmd (OE229_05625).
* UDP-N-acetyl-alpha-D-glucosamine <=> UDP-N-acetyl-D-mannosamine (R00420, EC 5.1.3.14). Catalysed by UDP-N-acetylglucosamine 2-epimerase (non-hydrolysing): wecB (OE229_03725).
* D-Glucose 1-phosphate <=> UDP-glucose. UTP + D-Glucose 1-phosphate <=> Diphosphate + UDP-glucose (R00289, EC 2.7.7.9). Catalysed by UTP--glucose-1-phosphate uridylyltransferase: galU (OE229_00155).
* N-Acetyl-alpha-D-glucosamine 1-phosphate => UDP-N-acetyl-alpha-D-glucosamine. UTP + N-Acetyl-alpha-D-glucosamine 1-phosphate <=> Diphosphate + UDP-N-acetyl-alpha-D-glucosamine (R00416, EC 2.7.7.23). Catalysed by bifunctional UDP-N-acetylglucosamine pyrophosphorylase / glucosamine-1-phosphate N-acetyltransferase: glmU (OE229_06625).

This pathway is O-Antigen nucleotide sugar biosynthesis - Curtobacterium flaccumfaciens AGQB46.
KEGG pathway cpoi00541
Class: Metabolism > Glycan biosynthesis and metabolism

Modules complete in this genome
* dTDP-L-Rha biosynthesis, Glc-1P => dTDP-L-Rha (M00793)
